Pathway: Limonene and pinene degradation - Pseudomonas aeruginosa MTB-1
KEGG pathway paem00903
Organism: Pseudomonas aeruginosa MTB-1 (Prokaryotes > Bacteria > other Gammaproteobacteria > Pseudomonas)
Genes are placed on KEGG's reference pathway by orthology. The organism may not use every step.
Class: Metabolism > Metabolism of terpenoids and polyketides

Reactions
Perillyl aldehyde => Perillic acid. Perillyl aldehyde + H2O + NAD+ <=> Perillic acid + NADH + H+ (R06366, EC 1.2.1.3). Catalysed by aldehyde dehydrogenase (NAD+): U769_26860.

Other genes on the map
U769_14790: lipolytic protein
